guanosine ribonucleotides de novo biosynthesis in an organism or community that the file does not name
Subsystem of output_orthofinder_from_CFT073 (PaulineGHG/aucomana), a genome-scale metabolic model of an organism or community that the file does not name. It holds 4 reactions and 4 genes.

reaction | equation | compartment | EC | gene rule | PMID
GDPKIN-RXN: Nucleoside diphosphate kinase | GDP + ATP → ADP + GTP | cytosol | - | UTI89_C2840 | -
IMP-DEHYDROG-RXN: Inosine-5'-monophosphate dehydrogenase | NAD+ + IMP + H2O ⇌ XMP + NADH + H+ | cytosol | - | UTI89_C2826 | -
GMP-SYN-GLUT-RXN: GMP synthase (glutamine-hydrolyzing) | L-glutamine + XMP + H2O + ATP → 2 H+ + L-glutamate + GMP + diphosphate + AMP | cytosol | - | UTI89_C2825 | -
GUANYL-KIN-RXN: Guanylate kinase | ATP + GMP ⇌ ADP + GDP | cytosol | - | UTI89_C4193 | -

Genes: UTI89_C2840, UTI89_C2825, UTI89_C4193, UTI89_C2826